MGYG000313469.gff (ParkinsonLab/ChickenGIT_modeling): PWY-8017-2
Organism: an organism or community that the file does not name
9 reactions and 3 genes.

- 2-Oxoglutarate + L-Tryptophan <=> L-Glutamate + Indolepyruvate in the cytosol. L-Tryptophan:2-oxoglutarate aminotransferase (EC 2.6.1.1, 2.6.1.57, 2.6.1.27), encoded by MGYG000313469_20_2025_868 or MGYG000313469_32_17704_18888.
- 2-Oxoglutarate + 5-Hydroxy-L-tryptophan <=> L-Glutamate + 5-Hydroxyindolepyruvate in the cytosol. 5-Hydroxy-L-tryptophan:2-oxoglutarate aminotransferase (EC 2.6.1.1, 2.6.1.57, 2.6.1.27), encoded by MGYG000313469_20_2025_868 or MGYG000313469_32_17704_18888.
- NAD + Indolelactate <=> H+ + NADH + Indolepyruvate in the cytosol. Indolelactate:NAD+ oxidoreductase (EC 1.1.1.110, 1.1.1.222), encoded by MGYG000313469_7_11707_10745.
- NAD + PLCT <=> H+ + NADH + Phenylpyruvate in the cytosol. Phenyllactate:NAD+ oxidoreductase (EC 1.1.1.110, 1.1.1.222), encoded by MGYG000313469_7_11707_10745.
- NADP + PLCT <=> H+ + NADPH + Phenylpyruvate in the cytosol. Phenyllactate:NADP+ oxidoreductase (EC 1.1.1.110, 1.1.1.222), encoded by MGYG000313469_7_11707_10745.
- NAD + HPL <=> H+ + NADH + p-hydroxyphenylpyruvate in the cytosol. 4-hydroxyphenyllactate:NAD+ oxidoreductase (EC 1.1.1.110, 1.1.1.222), encoded by MGYG000313469_7_11707_10745.
- NAD + (R)-3-(4-Hydroxyphenyl)lactate <=> H+ + NADH + p-hydroxyphenylpyruvate in the cytosol. (R)-3-(4-hydroxyphenyl)lactate:NAD+ 2-oxidoreductase (EC 1.1.1.110, 1.1.1.222), encoded by MGYG000313469_7_11707_10745.
- NADP + HPL <=> H+ + NADPH + p-hydroxyphenylpyruvate in the cytosol. 4-Hydroxyphenyllactate:NADP+ oxidoreductase (EC 1.1.1.110, 1.1.1.222), encoded by MGYG000313469_7_11707_10745.
- NADP + (R)-3-(4-Hydroxyphenyl)lactate <=> H+ + NADPH + p-hydroxyphenylpyruvate in the cytosol. (R)-3-(4-hydroxyphenyl)lactate:NADP+ 2-oxidoreductase (EC 1.1.1.110, 1.1.1.222), encoded by MGYG000313469_7_11707_10745.